Phospholipid Biosynthesis CL(12:0/12:0/14:1(11Z)/26:1(9Z)) (PW757454)

Organism: Escherichia coli
Category: Metabolic

Summary:
Phospholipids are membrane components in E. coli. The major phospholipids of E. coli are phosphatidylethanolamine, phosphatidylglycerol and cardiolipin. All phospholipids contain sn-glycerol-3-phosphate esterified with fatty acids at the sn-1 and sn-2 positions. The reaction starts from a glycerone phosphate (dihydroxyacetone phosphate) produced in glycolysis. The glycerone phosphate is transformed to a sn-glycerol 3-phosphate (glycerol 3 phosphate) by NADPH driven glycerol-3-phosphate dehydrogenase. Sn-glycerol 3-phosphate is transformed to a 1-acyl-sn-glycerol 3-phosphate(1-oleyl-2-lyso-phosphatidate , 1-palmitoylglycerol 3-phosphate , 1-stearoyl-sn-glycerol 3-phosphate). This can be achieve by a sn-glycerol-3-phosphate 1-0-acyltransferase that interacts either with a long-chain acyl-CoA or with an acyl-[acp]. The 1-acyl-sn-glycerol 3-phosphate is transformed into a 1,2-diacyl-sn-glycerol 3-phosphate through a 1-acylglycerol-3-phosphate O-acyltransferase. This compound is then converted into a CPD-diacylglycerol through a CTP (phosphatidate cytididyltransferase. CPD-diacylglycerol can be transformed either to a L-1-phosphatidylserine or a L-1-phosphatidylglycerol-phosphate through a phosphatidylserine synthase or a phosphatidylglycerophosphate synthase respectively. The L-1-phosphatidylserine transforms into L-1-phosphatidylethanolamine through a phosphatidylserine decarboxylase, o the other hand L-1-phosphatidylglycerol-phosphate gets transformed into a L-1-phosphatidyl-glycerol through a phosphatidylglycerophosphatase. These 2 products combines produce a cardiolipin and a ethanolamine. The L-1 phosphatidyl-glycerol can also interact with cardiolipin synthase resulting in a glycerol and a cardiolipin.

References:
PMID 26443744